Protocatechuate branch of beta-ketoadipate pathway in Acinetobacter baylyi ADP1
Subsystem of Acinetobacter_sp._ADP1_SEED_model (yw595/SEED), a genome-scale metabolic model of Acinetobacter baylyi ADP1. It holds 4 reactions and 9 genes.

- H+ + 4-Carboxymuconolactone -> CO2 + 3-oxoadipate-enol-lactone in the cytosol. 4-Carboxymuconolactone carboxy-lyase (EC 4.1.1.44), encoded by (peg.1636) or (peg.2175) or (peg.2318).
- O2 + Protocatechuate -> 2 H+ + 3-Carboxy-cis,cis-muconate in the cytosol. Protocatechuate:oxygen 3,4-oxidoreductase (decyclizing) (EC 1.13.11.3), encoded by peg.1637 and peg.1638.
- 4-Carboxymuconolactone <-> H+ + 3-Carboxy-cis,cis-muconate in the cytosol. 2-Carboxy-2,5-dihydro-5-oxofuran-2-acetate lyase (decyclizing) (EC 5.5.1.2), encoded by peg.1633.
- Acetyl-CoA + Succinyl-CoA <-> CoA + 3-Oxoadipyl-CoA in the cytosol. Succinyl-CoA:acetyl-CoA C-acyltransferase (EC 2.3.1.16), encoded by (peg.1616) or (peg.1632) or (peg.866).

Genes: peg.1636, peg.2175, peg.2318, peg.1637, peg.1638, peg.1633, peg.1616, peg.1632, peg.866